One subsystem of AGORA2 Bacteroides sp 3 1 23, a genome-scale metabolic model of Bacteroides sp 3 1 23, version 2.01: 29 reactions and 17 genes.

1. glucosamine-1-phosphate N-acetyltransferase, EC 2.3.1.157
   Acetyl-CoA + D-Glucosamine 1-phosphate => N-Acetyl-D-glucosamine 1-phosphate + CoA + H+  (cytosol)
   Genes: 457390.3.4746_5_4.peg

2. glutamine synthetase (uaaAgld), EC 6.3.1.2
   ATP + Ammonium + Undecaprenyl-diphospho-N-acetylmuramoyl-(N-acetylglucosamine)-L-alanyl-D-glutamyl-L-lysyl-D-alanyl-D-alanine => ADP + H+ + phosphate + Undecaprenyl-diphospho-N-acetylmuramoyl-(N-acetylglucosamine)-L-alanyl-D-glutaminyl-L-lysyl-D-alanyl-D-alanine  (cytosol)
   Genes: 457390.3.peg.455

3. phosphoglucosamine mutase, EC 5.4.2.10
   D-Glucosamine 1-phosphate <=> D-Glucosamine 6-phosphate  (cytosol)
   Genes: 457390.3.4088_3.peg

4. DTDP-4-Dehydrorhamnose 3, 5-Epimerase, EC 5.1.3.13
   dTDP-4-dehydro-6-deoxy-alpha-D-glucose(2-) => dTDP-4-dehydro-6-deoxy-L-mannose(2-)  (cytosol)
   Genes: 457390.3.peg.281

5. myristoyl-lipoteichoic acid synthesis (n=24), linked, N-acetylglucosamine substituted, EC 2.7.8.-
   Myristoyllipoteichoic acid (n=24), linked, unsubstituted + 24 UDP-N-acetyl-alpha-D-glucosamine(2-) <=> 24 H+ + Myristoyllipoteichoic acid (n=24), linked, N-acetyl-D-glucosamine + 24 UDP  (cytosol)
   Genes: 457390.3.peg.870

6. palmitoyl-lipoteichoic acid synthesis (n=24), linked, N-acetylglucosamine substituted, EC 2.7.8.-
   Palmitoyllipoteichoic acid (n=24), linked, unsubstituted + 24 UDP-N-acetyl-alpha-D-glucosamine(2-) <=> 24 H+ + Palmitoyllipoteichoic acid (n=24), linked, N-acetyl-D-glucosamine + 24 UDP  (cytosol)
   Genes: 457390.3.peg.870

7. stearoyl-lipoteichoic acid synthesis (n=24), linked, N-acetylglucosamine substituted, EC 2.7.8.-
   Stearoyllipoteichoic acid (n=24), linked, unsubstituted + 24 UDP-N-acetyl-alpha-D-glucosamine(2-) <=> 24 H+ + Stearoyllipoteichoic acid (n=24), linked, N-acetyl-D-glucosamine + 24 UDP  (cytosol)
   Genes: 457390.3.peg.870

8. anteisopentadecanoyl-lipoteichoic acid synthesis (n=24), linked, N-acetylglucosamine substituted, EC 2.7.8.-
   Anteisopentadecanoyllipoteichoic acid (n=24), linked, unsubstituted + 24 UDP-N-acetyl-alpha-D-glucosamine(2-) <=> Anteisopentadecanoyllipoteichoic acid (n=24), linked, N-acetyl-D-glucosamine + 24 H+ + 24 UDP  (cytosol)
   Genes: 457390.3.peg.870

9. anteisoheptadecanoyl-lipoteichoic acid synthesis (n=24), linked, N-acetylglucosamine substituted, EC 2.7.8.-
   Anteisoheptadecanoyllipoteichoic acid (n=24), linked, unsubstituted + 24 UDP-N-acetyl-alpha-D-glucosamine(2-) <=> Anteisoheptadecanoyllipoteichoic acid (n=24), linked, N-acetyl-D-glucosamine + 24 H+ + 24 UDP  (cytosol)
   Genes: 457390.3.peg.870

10. isotetradecanoyl-lipoteichoic acid synthesis (n=24), linked, N-acetylglucosamine substituted, EC 2.7.8.-
   Isotetradecanoyllipoteichoic acid (n=24), linked, unsubstituted + 24 UDP-N-acetyl-alpha-D-glucosamine(2-) <=> 24 H+ + Isotetradecanoyllipoteichoic acid (n=24), linked, N-acetyl-D-glucosamine + 24 UDP  (cytosol)
   Genes: 457390.3.peg.870

11. isopentadecanoyl-lipoteichoic acid synthesis (n=24), linked, N-acetylglucosamine substituted, EC 2.7.8.-
   Isopentadecanoyllipoteichoic acid (n=24), linked, unsubstituted + 24 UDP-N-acetyl-alpha-D-glucosamine(2-) <=> 24 H+ + Isopentadecanoyllipoteichoic acid (n=24), linked, N-acetyl-D-glucosamine + 24 UDP  (cytosol)
   Genes: 457390.3.peg.870

12. isohexadecanoyl-lipoteichoic acid synthesis (n=24), linked, N-acetylglucosamine substituted, EC 2.7.8.-
   Isohexadecanoyllipoteichoic acid (n=24), linked, unsubstituted + 24 UDP-N-acetyl-alpha-D-glucosamine(2-) <=> 24 H+ + Isohexadecanoyllipoteichoic acid (n=24), linked, N-acetyl-D-glucosamine + 24 UDP  (cytosol)
   Genes: 457390.3.peg.870

13. isoheptadecanoyl-lipoteichoic acid synthesis (n=24), linked, N-acetylglucosamine substituted, EC 2.7.8.-
   Isoheptadecanoyllipoteichoic acid (n=24), linked, unsubstituted + 24 UDP-N-acetyl-alpha-D-glucosamine(2-) <=> 24 H+ + Isoheptadecanoyllipoteichoic acid (n=24), linked, N-acetyl-D-glucosamine + 24 UDP  (cytosol)
   Genes: 457390.3.peg.870

14. UDP-N-acetylenolpyruvoylglucosamine reductase, EC 1.1.1.158
   H+ + NADPH + UDP-N-acetyl-3-O-(1-carboxyvinyl)-D-glucosamine => NADP+ + UDP-N-acetylmuramate  (cytosol)
   Genes: 457390.3.peg.1237

15. UDP-N-acetylmuramoyl-L-alanine synthetase, EC 6.3.2.8
   L-alanine + ATP + UDP-N-acetylmuramate => ADP + H+ + phosphate + UDP-N-acetylmuramoyl-L-alanine  (cytosol)
   Genes: 457390.3.peg.2595

16. UDP-N-acetylmuramoyl-L-alanyl-D-glutamate synthetase, EC 6.3.2.9
   ATP + D-Glutamate + UDP-N-acetylmuramoyl-L-alanine => ADP + H+ + phosphate + UDP-N-acetylmuramoyl-L-alanyl-D-glutamate  (cytosol)
   Genes: 457390.3.peg.2598

17. UDP-N-acetylmuramoyl-L-alanyl-D-glutamyl-meso-2,6-diaminopimelate synthetase, EC 6.3.2.13
   meso-2,6-Diaminoheptanedioate + ATP + UDP-N-acetylmuramoyl-L-alanyl-D-glutamate => ADP + H+ + phosphate + UDP-N-acetylmuramoyl-L-alanyl-D-gamma-glutamyl-meso-2,6-diaminopimelate  (cytosol)
   Genes: 457390.3.peg.2600

18. UDP-N-acetylmuramoyl-L-alanyl-D-glutamyl-meso-2,6-diaminopimeloyl-D-alanyl-D-alanine synthetase, EC 6.3.2.15
   D-Alanyl-D-alanine + ATP + UDP-N-acetylmuramoyl-L-alanyl-D-gamma-glutamyl-meso-2,6-diaminopimelate => ADP + H+ + phosphate + UDP-N-acetylmuramoyl-L-alanyl-D-glutamyl-meso-2,6-diaminopimeloyl-D-alanyl-D-alanine  (cytosol)
   Genes: 457390.3.peg.1670 or 457390.3.peg.2814

19. phospho-N-acetylmuramoyl-pentapeptide-transferase (meso-2,6-diaminopimelate), EC 2.7.8.13
   Undecaprenyl phosphate + UDP-N-acetylmuramoyl-L-alanyl-D-glutamyl-meso-2,6-diaminopimeloyl-D-alanyl-D-alanine => Undecaprenyl-diphospho-N-acetylmuramoyl-L-alanyl-D-glutamyl-meso-2,6-diaminopimeloyl-D-alanyl-D-alanine + UMP  (cytosol)
   Genes: 457390.3.peg.2599

20. UDP-N-acetylglucosamine-N-acetylmuramyl-(pentapeptide)pyrophosphoryl-undecaprenol N-acetylglucosamine transferase, EC 2.4.1.227
   UDP-N-acetyl-alpha-D-glucosamine(2-) + Undecaprenyl-diphospho-N-acetylmuramoyl-L-alanyl-D-glutamyl-meso-2,6-diaminopimeloyl-D-alanyl-D-alanine => H+ + Undecaprenyl-diphospho-N-acetylmuramoyl-(N-acetylglucosamine)-L-ala-D-glu-meso-2,6-diaminopimeloyl-D-ala-D-ala + UDP  (cytosol)
   Genes: 457390.3.peg.2596

21. glutamine synthetase (uaagmda), EC 6.3.1.2
   ATP + Ammonium + Undecaprenyl-diphospho-N-acetylmuramoyl-(N-acetylglucosamine)-L-ala-D-glu-meso-2,6-diaminopimeloyl-D-ala-D-ala => ADP + H+ + phosphate + Undecaprenyl-diphospho-N-acetylmuramoyl-(N-acetylglucosamine)-L-alanyl-D-glutaminyl-meso-2,6-diaminopimeloyl-D-alanyl-D-alanine  (cytosol)
   Genes: 457390.3.peg.455

22. Peptidoglycan subunit synthesis
   Peptidoglycan polymer (n-1 subunits) + H+ + Undecaprenyl-diphospho-N-acetylmuramoyl-(N-acetylglucosamine)-L-ala-D-glu-meso-2,6-diaminopimeloyl-D-ala-D-ala => Peptidoglycan polymer (n subunits) + CO2 + Undecaprenyl diphosphate  (cytosol)
   Genes: 457390.3.peg.1042 or 457390.3.peg.3063

23. undecaprenyl-diphosphatase, EC 3.6.1.27
   H2O + Undecaprenyl diphosphate => H+ + phosphate + Undecaprenyl phosphate  (cytosol)
   Genes: 457390.3.peg.2095

24. UDP-N-acetylglucosamine:undecaprenylphosphate N-acetylglucosamine -1-phosphate transferase, EC 2.7.8.33
   UDP-N-acetyl-alpha-D-glucosamine(2-) + Undecaprenyl phosphate => UMP + Undecaprenyl diphospho N-acetyl-glucosamine  (cytosol)
   Genes: 457390.3.peg.870

25. phospho-N-acetylmuramoyl-pentapeptide-transferase (gamma-glutamate), EC 2.7.8.13
   UDP-N-acetylmuramoyl-L-alanyl-gamma-D-glutamyl-L-lysyl-D-alanyl-D-alanine + Undecaprenyl phosphate => Undecaprenyl-diphospho-N-acetylmuramoyl-L-alanyl-gamma-D-glutamyl-L-lysyl-D-alanyl-D-alanine + UMP  (cytosol)
   Genes: 457390.3.peg.2599

26. UDP-N-acetylglucosamine-N-acetylmuramyl-(pentapeptide)pyrophosphoryl-undecaprenol N-acetylglucosamine transferase, EC 2.4.1.227
   Undecaprenyl-diphospho-N-acetylmuramoyl-L-alanyl-gamma-D-glutamyl-L-lysyl-D-alanyl-D-alanine + UDP-N-acetyl-alpha-D-glucosamine(2-) => H+ + Undecaprenyl-diphospho-N-acetylmuramoyl-(N-acetylglucosamine)-L-alanyl-gamma-D-glutamyl-L-lysyl-D-alanyl-D-alanine + UDP  (cytosol)
   Genes: 457390.3.peg.2596

27. glutamine synthetase (uaaGgla), EC 6.3.1.2
   ATP + Ammonium + Undecaprenyl-diphospho-N-acetylmuramoyl-(N-acetylglucosamine)-L-alanyl-gamma-D-glutamyl-L-lysyl-D-alanyl-D-alanine => ADP + H+ + phosphate + Undecaprenyl-diphospho-N-acetylmuramoyl-(N-acetylglucosamine)-L-alanyl-D-isoglutaminyl-L-lysyl-D-alanyl-D-alanine  (cytosol)
   Genes: 457390.3.peg.455

28. Undecaprenyl diphosphate synthase, EC 2.5.1.31
   Farnesyl diphosphate + 8 Isopentenyl diphosphate => 8 Diphosphate + Undecaprenyl diphosphate  (cytosol)

29. URFGTT, EC 2.1.1.-
   2-Octaprenyl-6-methoxy-1,4-benzoquinone + S-Adenosyl-L-methionine => 2-Octaprenyl-3-methyl-6-methoxy-1,4-benzoquinone + S-Adenosyl-L-homocysteine + H+  (cytosol)
   Genes: 457390.3.4380_13.peg

Genes: 457390.3.peg.870, 457390.3.4746_5_4.peg, 457390.3.peg.455, 457390.3.peg.2599, 457390.3.peg.1042, 457390.3.peg.3063, 457390.3.4088_3.peg, 457390.3.peg.281, 457390.3.peg.2600, 457390.3.peg.2596, 457390.3.peg.2598, 457390.3.peg.2595, 457390.3.peg.1237, 457390.3.peg.2095, 457390.3.peg.1670, 457390.3.peg.2814, 457390.3.4380_13.peg

Subsystem: Cell wall biosynthesis